Diaphorobacter-nitroreducens (paromita98/RECONSTRUCTION-OF-GENOME-SCALE-METABOLIC-MODEL): 3-chlorotoluene degradation II
Organism: Diaphorobacter nitroreducens
14 reactions and 6 genes.

- H2O + NAD + p-Hydroxybenzaldehyde <-> 2 H+ + NADH + 4-Hydroxybenzoate in the cytosol. 4-hydroxybenzaldehyde:NAD+ oxidoreductase (EC 1.2.1.28), encoded by NZ_CP016278_1_1242317_1243792 or NZ_CP016278_1_2094797_2096215 or NZ_CP016278_1_470305_468872 or NZ_CP016278_1_747386_745956.
- NAD + Phenylcarbinol <-> H+ + NADH + Benzaldehyde in the cytosol. Aromatic alcohol:NAD+ oxidoreductase (EC 1.1.1.90), no gene assigned.
- H2O + NAD + Benzaldehyde <-> 2 H+ + NADH + Benzoate in the cytosol. Benzaldehyde:NAD+ oxidoreductase (EC 1.2.1.29), encoded by NZ_CP016278_1_1146172_1147626 or NZ_CP016278_1_1242317_1243792 or NZ_CP016278_1_2094797_2096215 or NZ_CP016278_1_470305_468872.
- H+ + NADH + Cyclohexanone <-> NAD + Hexalin in the cytosol. cyclohexanol:NAD+ oxidoreductase (EC 1.1.1.90), no gene assigned.
- NAD + 2-phenylethanol <-> H+ + NADH + alpha-Tolualdehyde in the cytosol. Phenylethylalcohol:NAD+ oxidoreductase (EC 1.1.1.1), no gene assigned.
- NAD + Tyrosol <-> H+ + NADH + 4-Hydroxyphenylacetaldehyde in the cytosol. 4-Hydroxyphenylethanol:NAD+ oxidoreductase (EC 1.1.1.1), no gene assigned.
- NAD + p-Cumic alcohol <-> H+ + NADH + Cuminaldehyde in the cytosol. p-Cumic alcohol:NAD+ oxidoreductase (EC 1.1.1.90), no gene assigned.
- NAD + 4-Tolylcarbinol <-> H+ + NADH + p-Tolualdehyde in the cytosol. 4-Methylbenzyl alcohol:NAD+ oxidoreductase (EC 1.1.1.90), no gene assigned.
- H2O + NADP + p-Tolualdehyde <-> 2 H+ + NADPH + Toluate in the cytosol. p-Methylbenzaldehyde:NADP+ oxidoreductase (EC 1.2.1.7), encoded by NZ_CP016278_1_1146172_1147626 or NZ_CP016278_1_1242317_1243792 or NZ_CP016278_1_225511_226860 or NZ_CP016278_1_470305_468872.
- NAD + 3-methylbenzylalcohol <-> H+ + NADH + m-Tolualdehyde in the cytosol. Benzyl alcohol dehydrogenase (EC 1.1.1.90), no gene assigned.
- H2O + NADP + m-Tolualdehyde <-> 2 H+ + NADPH + m-toluate in the cytosol. rxn03935 (EC 1.2.1.7), encoded by NZ_CP016278_1_1146172_1147626 or NZ_CP016278_1_1242317_1243792 or NZ_CP016278_1_225511_226860 or NZ_CP016278_1_470305_468872.
- NAD + 2-Methylbenzyl alcohol <-> H+ + NADH + o-Tolualdehyde in the cytosol. rxn03650 (EC 1.1.1.90), no gene assigned.
- H2O + NADP + o-Tolualdehyde <-> 2 H+ + NADPH + o-Toluate in the cytosol. rxn03934 (EC 1.2.1.7), encoded by NZ_CP016278_1_1146172_1147626 or NZ_CP016278_1_1242317_1243792 or NZ_CP016278_1_225511_226860 or NZ_CP016278_1_470305_468872.
- H2O + NAD + 3-Hydroxybenzaldehyde <-> 2 H+ + NADH + 3-Hydroxybenzoate in the cytosol. 3-hydroxybenzaldehyde:NAD+ oxidoreductase (EC 1.2.1.28), encoded by NZ_CP016278_1_1242317_1243792 or NZ_CP016278_1_2094797_2096215 or NZ_CP016278_1_470305_468872 or NZ_CP016278_1_747386_745956.

Genes: NZ_CP016278_1_1242317_1243792, NZ_CP016278_1_2094797_2096215, NZ_CP016278_1_470305_468872, NZ_CP016278_1_747386_745956, NZ_CP016278_1_1146172_1147626, NZ_CP016278_1_225511_226860